Microcystis_aeruginosa_SPC_777_net_KBase_model (jackmeersman/ComputationalBiologyResearch): Drug metabolism - cytochrome P450
Organism: Microcystis aeruginosa
4 reactions and 3 genes.
The model file names no subsystems; reactions are grouped by the subsystem or pathway that their identifiers have in BiGG, VMH, KEGG or MetaCyc, so a group may be only a fragment of its pathway.

1. 4 glutathionyl cyclophosphamide hydrolase, EC 2.5.1.18
   GSH + Aldophosphamide ⇌ H2O + 4-Glutathionyl cyclophosphamide  (cytosol_0)
   Genes: kb|g.32213.CDS.4187

2. 4-hydroxy-5-phenyltetrahydro-1,3-oxazin-2-one:NAD+ oxidoreductase, EC 1.1.1.1
   NAD + 4-Hydroxy-5-phenyltetrahydro-1,3-oxazin-2-one ⇌ NADH + H+ + 5-Phenyl-1,3-oxazinane-2,4-dione  (cytosol_0)
   Genes: kb|g.32213.CDS.5282 or kb|g.32213.CDS.2095

3. alcophosphamide:NAD+ oxidoreductase, EC 1.1.1.1
   NADH + H+ + Aldophosphamide ⇌ NAD + Alcophosphamide  (cytosol_0)
   Genes: kb|g.32213.CDS.2095 or kb|g.32213.CDS.5282

4. 2-phenyl-1,3-propanediol monocarbamate:NAD+ oxidoreductase, EC 1.1.1.1
   NAD + 2-Phenyl-1,3-propanediol monocarbamate ⇌ NADH + H+ + 3-Carbamoyl-2-phenylpropionaldehyde  (cytosol_0)
   Genes: kb|g.32213.CDS.2095 or kb|g.32213.CDS.5282